One subsystem of EMBL GEMs Mycobacterium houstonense type strain ATCC 49403, a genome-scale metabolic model of Mycobacterium houstonense type strain ATCC 49403: 8 reactions and 7 genes.
The model file names no subsystems; reactions are grouped by the subsystem or pathway that their identifiers have in BiGG, VMH, KEGG or MetaCyc, so a group may be only a fragment of its pathway.

1. Isocitrate lyase, EC 4.1.3.1
   Isocitrate → Glyoxylate + Succinate  (cytosol)
   Genes: WP_066902757.1

2. Malate synthase, EC 2.3.3.9
   Acetyl-CoA + Glyoxylate + H2O → CoA + H+ + L-Malate  (cytosol)
   Genes: WP_066897643.1

3. Malic enzyme (NAD), EC 1.1.1.39
   L-Malate + NAD+ → CO2 + NADH + Pyruvate  (cytosol)
   Genes: WP_066898766.1

4. Malic enzyme (NADP), EC 1.1.1.40
   L-Malate + NADP+ → CO2 + NADPH + Pyruvate  (cytosol)
   Genes: WP_066898766.1

5. Inorganic diphosphatase, EC 3.6.1.1
   H2O + Diphosphate → H+ + 2 Phosphate  (cytosol)
   Genes: WP_066902375.1 or WP_096866861.1

6. Inorganic triphosphatase, EC 3.6.1.25
   H2O + Inorganic triphosphate → H+ + Phosphate + Diphosphate  (cytosol)
   Genes: WP_096866861.1

7. Phosphoenolpyruvate carboxylase, EC 4.1.1.31
   CO2 + H2O + Phosphoenolpyruvate → H+ + Oxaloacetate + Phosphate  (cytosol)
   Genes: WP_066897198.1

8. Phosphoenolpyruvate carboxykinase, EC 4.1.1.49
   ATP + Oxaloacetate → ADP + CO2 + Phosphoenolpyruvate  (cytosol)
   Genes: WP_066900830.1

Genes: WP_066902757.1, WP_066897643.1, WP_066898766.1, WP_066902375.1, WP_096866861.1, WP_066897198.1, WP_066900830.1

Subsystem: Anaplerotic Reactions